Citric acid cycle in Staphylococcus epidermidis VCU123
Subsystem of AGORA2 Staphylococcus epidermidis VCU123, a genome-scale metabolic model of Staphylococcus epidermidis VCU123, version 2.01. It holds 20 reactions and 29 genes.

- Citrate <=> Isocitrate in the cytosol. Aconitase (EC 4.2.1.3), encoded by 904340.3.1787_2.peg.
- Isocitrate + NADP+ => 2-Oxoglutarate + CO2 + NADPH in the cytosol. Isocitrate Dehydrogenase (NADP) (EC 1.1.1.42), encoded by 904340.3.2092_7.peg.
- CO2 + Reduced ferredoxin + Succinyl-CoA <=> 2-Oxoglutarate + CoA + Oxidized ferredoxin + H+ in the cytosol. 2-oxoglutarate synthase (rev) (EC 1.2.7.3), encoded by 904340.3.1215_15.peg or 904340.3.1216_14.peg.
- 2-Oxoglutarate + H+ + Thiamine diphosphate => 3-Carboxy-1-hydroxypropyl-ThPP + CO2 in the cytosol. 2-oxoglutarate dehydrogenase (EC 1.2.4.2), encoded by 904340.3.1051_11.peg or 904340.3.1052_12.peg.
- 3-Carboxy-1-hydroxypropyl-ThPP + lipoamide <=> S-Succinyldihydrolipoamide + Thiamine diphosphate in the cytosol. 3-Carboxy-1-hydroxypropyl-ThPP:lipoamide (EC 1.2.4.2), encoded by 904340.3.1051_11.peg or 904340.3.1052_12.peg.
- Citrate + CoA + H+ <=> Acetyl-CoA + H2O + Oxaloacetate in the cytosol. Oxaloacetate synthase, reversible (EC 2.3.3.1, 2.3.3.3, 4.1.3.7), encoded by 904340.3.2091.peg.
- L-malate + NAD+ <=> H+ + NADH + Oxaloacetate in the cytosol. Malate Dehydrogenase (EC 1.1.1.299, 1.1.1.37), encoded by 904340.3.500_38.peg.
- ITP(3-) + Oxaloacetate => CO2 + IDP(3-) + Phosphoenolpyruvate in the cytosol. ITP oxaloacetate carboxy lyase adding ITP phosphoenolpyruvate forming, irreversible, encoded by SEVCU123_RS05175 or WP_001830125.1.
- ATP + Oxaloacetate => ADP + CO2 + Phosphoenolpyruvate in the cytosol. phosphoenolpyruvate carboxykinase (EC 4.1.1.49), encoded by 904340.3.1655_20.peg.
- FADH2 + Ubiquinone-8 <=> FAD + Ubiquinol-8 in the cytosol. succinate dehyrdogenase (EC 1.3.99.1), encoded by (SEVCU123_RS04955 and (SEVCU123_RS04950 or WP_002470257.1)) or SEVCU123_RS04945.
- Fumarate + Ubiquinol-8 => Ubiquinone-8 + Succinate in the cytosol. fumarate reductase (EC 1.3.99.1), no gene assigned.
- FAD + Succinate => FADH2 + Fumarate in the cytosol. succinate dehydrogenase, encoded by (SEVCU123_RS04950 or WP_002470257.1) and SEVCU123_RS04955 and SEVCU123_RS04945.
- Fumarate + H2O <=> L-malate in the cytosol. Fumarase (EC 4.2.1.2), encoded by 904340.3.1622_36.peg.
- FAD + L-malate => FADH2 + Oxaloacetate in the cytosol. (S)-Malate:FAD oxidoreductase, irreversible, encoded by SEVCU123_RS07375 or WP_002470281.1 or SEVCU123_RS02530 or WP_002470209.1 or SEVCU123_RS09625 or SEVCU123_RS04420.
- L-malate + Ubiquinone-8 => Oxaloacetate + Ubiquinol-8 in the cytosol. Malate dehydrogenase (ubiquinone 8 as acceptor) (EC 1.1.5.4), encoded by 904340.3.1825_40.peg or 904340.3.304_40.peg.
- L-malate + Menaquinone 8 => Menaquinol 8 + Oxaloacetate in the cytosol. Malate dehydrogenase (menaquinone 8 as acceptor) (EC 1.1.5.4), encoded by 904340.3.1825_40.peg or 904340.3.304_40.peg.
- Ubiquinone-8 + Succinate => Fumarate + Ubiquinol-8 in the cytosol. succinate dehydrogenase (irreversible) (EC 1.3.5.2), encoded by 904340.3.1342_28.peg or 904340.3.1343_27.peg or 904340.3.1344_32.peg.
- Menaquinone 8 + Succinate => Fumarate + Menaquinol 8 in the cytosol. succinate dehydrogenase (irreversible) (menaquinone8), encoded by 904340.3.1342_28.peg or 904340.3.1343_27.peg or 904340.3.1344_32.peg.
- ATP + CoA + Succinate <=> ADP + phosphate + Succinyl-CoA in the cytosol. succinyl-CoA synthetase (ADP-forming) (EC 6.2.1.5), encoded by 904340.3.1258_20.peg or 904340.3.1259_21.peg.
- dihydrolipoamide + Succinyl-CoA => S-Succinyldihydrolipoamide + CoA in the cytosol. succinyl-CoA:enzyme N6-(dihydrolipoyl)lysine S-succinyltransferase, irreversible, encoded by 904340.3.1051_11.peg or 904340.3.1052_12.peg.

Genes: 904340.3.1051_11.peg, 904340.3.1052_12.peg, 904340.3.1787_2.peg, 904340.3.1622_36.peg, 904340.3.2092_7.peg, SEVCU123_RS07375, WP_002470281.1, SEVCU123_RS02530, WP_002470209.1, SEVCU123_RS09625, SEVCU123_RS04420, 904340.3.500_38.peg, 904340.3.1825_40.peg, 904340.3.304_40.peg, SEVCU123_RS05175, WP_001830125.1, 904340.3.2091.peg, 904340.3.1215_15.peg, 904340.3.1216_14.peg, 904340.3.1655_20.peg, SEVCU123_RS04950, WP_002470257.1, SEVCU123_RS04955, SEVCU123_RS04945, 904340.3.1342_28.peg, 904340.3.1343_27.peg, 904340.3.1344_32.peg, 904340.3.1258_20.peg, 904340.3.1259_21.peg